Metabolic pathways - Leishmania braziliensis (part 4 of 5)
KEGG pathway lbz01100
Organism: Leishmania braziliensis (Eukaryotes > Protists > Euglenozoa > Kinetoplasts)
Genes are placed on KEGG's reference pathway by orthology. The organism may not use every step.

[Further reactions]
  Pyridoxine <=> Pyridoxine phosphate. ATP + Pyridoxine <=> ADP + Pyridoxine phosphate (R01909, EC 2.7.1.35). Catalysed by pyridoxine kinase: LBRM_30_1370.
  Acetate <=> Acetyl adenylate. ATP + Acetate <=> Diphosphate + Acetyl adenylate (R00316, EC 6.2.1.1). Catalysed by acetyl-CoA synthetase: LBRM_23_0580, LBRM_23_0800.
  Acetyl adenylate <=> Acetyl-CoA. Acetyl adenylate + CoA <=> AMP + Acetyl-CoA (R00236, EC 6.2.1.1). Catalysed by acetyl-CoA synthetase: LBRM_23_0580, LBRM_23_0800.
  Acetaldehyde <=> Acetate. Acetaldehyde + NAD+ + H2O <=> Acetate + NADH + H+ (R00710, EC 1.2.1.3). Catalysed by aldehyde dehydrogenase (NAD+): LBRM_25_1100, LBRM_30_2880.
  Pyruvate <=> (R)-Lactate. (R)-Lactate + 2 Ferricytochrome c <=> Pyruvate + 2 Ferrocytochrome c + 2 H+ (R00197, EC 1.1.2.4). Catalysed by D-lactate dehydrogenase (cytochrome): LBRM_27_2200.
  Acetyl phosphate <=> Acetate. Acetyl phosphate + H2O <=> Acetate + Orthophosphate (R00317, EC 3.6.1.7). Catalysed by acylphosphatase: LBRM_25_1520.
  Pyruvate <=> Acetyl-CoA. Pyruvate + CoA + NAD+ <=> Acetyl-CoA + CO2 + NADH + H+ (R00209, EC 1.2.1.104). Catalysed by pyruvate dehydrogenase E1 component subunit alpha: LBRM_18_1410; dihydrolipoyl dehydrogenase: LBRM_31_0230, LBRM_31_2980, LBRM_31_2990, LBRM_32_3600; pyruvate dehydrogenase E2 component (dihydrolipoyllysine-residue acetyltransferase): LBRM_21_0610, LBRM_35_2870.
  Pyruvate <=> L-Cysteine. L-Cysteine + H2O <=> Hydrogen sulfide + Pyruvate + Ammonia (R00782, EC 4.4.1.13). Catalysed by kynurenine---oxoglutarate transaminase / cysteine-S-conjugate beta-lyase / glutamine---phenylpyruvate transaminase: LBRM_33_1600; cysteine-S-conjugate beta-lyase: LBRM_14_0470, CD.
  L-Cystine <=> Thiocysteine. L-Cystine + H2O <=> Pyruvate + Ammonia + Thiocysteine (R02408, EC 4.4.1.13). Catalysed by kynurenine---oxoglutarate transaminase / cysteine-S-conjugate beta-lyase / glutamine---phenylpyruvate transaminase: LBRM_33_1600; cysteine-S-conjugate beta-lyase: LBRM_14_0470, CD.
  L-Cysteate <=> 3-Sulfopyruvate. L-Cysteate + 2-Oxoglutarate <=> 3-Sulfopyruvate + L-Glutamate (R02433, EC 2.6.1.1). Catalysed by aspartate aminotransferase, cytoplasmic: LBRM_34_0810; aspartate aminotransferase, mitochondrial: LBRM_24_0370.
  Pyruvate <=> Mercaptopyruvate. Mercaptopyruvate + Thioredoxin <=> Hydrogen sulfide + Pyruvate + Thioredoxin disulfide (R03105, EC 2.8.1.2). Catalysed by thiosulfate/3-mercaptopyruvate sulfurtransferase: MST (LBRM_05_0970).
  3-Sulfinylpyruvate <=> 3-Sulfino-L-alanine. 3-Sulfino-L-alanine + 2-Oxoglutarate <=> 3-Sulfinylpyruvate + L-Glutamate (R02619, EC 2.6.1.1). Catalysed by aspartate aminotransferase, cytoplasmic: LBRM_34_0810; aspartate aminotransferase, mitochondrial: LBRM_24_0370.
  L-Cysteine + [Enzyme]-cysteine <=> [Enzyme]-S-sulfanylcysteine. [Enzyme]-cysteine + L-Cysteine <=> [Enzyme]-S-sulfanylcysteine + L-Alanine (R07460, EC 2.8.1.7). Catalysed by cysteine desulfurase: LBRM_27_1150.
  Mercaptopyruvate <=> L-Cysteine. L-Cysteine + 2-Oxoglutarate <=> Mercaptopyruvate + Glutamate (R00896, EC 2.6.1.1). Catalysed by aspartate aminotransferase, cytoplasmic: LBRM_34_0810; aspartate aminotransferase, mitochondrial: LBRM_24_0370.
  Phosphoenolpyruvate <=> Pyruvate. Nucleoside triphosphate + Pyruvate <=> NDP + Phosphoenolpyruvate (R02320, EC 2.7.1.40). Catalysed by pyruvate kinase: LBRM_34_0010, LBRM_34_0040, LBRM_34_0060.
  2-Oxoglutarate <=> Succinyl-CoA. 2-Oxoglutarate + CoA + NAD+ <=> Succinyl-CoA + CO2 + NADH + H+ (R08549, EC 1.2.1.105). Catalysed by 2-oxoglutarate dehydrogenase E1 component: LBRM_27_0960, LBRM_35_3700; dihydrolipoyl dehydrogenase: LBRM_31_0230, LBRM_31_2980, LBRM_31_2990, LBRM_32_3600; 2-oxoglutarate dehydrogenase E2 component (dihydrolipoamide succinyltransferase): LBRM_28_2620.
  trans,trans-Farnesyl diphosphate <=> Squalene. 2 trans,trans-Farnesyl diphosphate + NADPH + H+ <=> Squalene + 2 Diphosphate + NADP+ (R06223, EC 2.5.1.21). Catalysed by farnesyl-diphosphate farnesyltransferase: LBRM_31_3310.
  Lanosterol <=> 4,4-Dimethyl-5alpha-cholesta-8,14,24-trien-3beta-ol. Lanosterol + 6 Reduced ferredoxin + 6 H+ + 3 Oxygen <=> 4,4-Dimethyl-5alpha-cholesta-8,14,24-trien-3beta-ol + Formate + 6 Oxidized ferredoxin + 4 H2O (R12323, EC 1.14.15.36). Catalysed by sterol 14alpha-demethylase: LBRM_11_0880.
  Succinate semialdehyde <=> 2,4-Dihydroxyhept-2-enedioate. Succinate semialdehyde + Pyruvate <=> 2,4-Dihydroxyhept-2-enedioate (R01647, EC 4.1.2.52). Catalysed by 4-hydroxy-2-oxoheptanedioate aldolase: LBRM_25_1570.
  2-Methylpropanoyl-CoA <=> 2-Methylprop-2-enoyl-CoA. 2-Methylpropanoyl-CoA + Acceptor <=> 2-Methylprop-2-enoyl-CoA + Reduced acceptor (R02661, EC 1.3.8.5, 1.3.8.7). Catalysed by acyl-CoA dehydrogenase: LBRM_06_0850, LBRM_06_0870; short-chain 2-methylacyl-CoA dehydrogenase: LBRM_34_2630.
  2-Methylprop-2-enoyl-CoA <=> (S)-3-Hydroxyisobutyryl-CoA. 2-Methylprop-2-enoyl-CoA + H2O <=> (S)-3-Hydroxyisobutyryl-CoA (R04224, EC 4.2.1.17). Catalysed by enoyl-CoA hydratase: LBRM_29_2280.
  (S)-3-Hydroxyisobutyryl-CoA <=> (S)-3-Hydroxyisobutyrate. (S)-3-Hydroxyisobutyryl-CoA + H2O <=> CoA + (S)-3-Hydroxyisobutyrate (R05064, EC 3.1.2.4). Catalysed by 3-hydroxyisobutyryl-CoA hydrolase: LBRM_32_3900, LBRM_32_3910, LBRM_32_3920.
  (S)-Methylmalonate semialdehyde <=> Methylmalonate. (S)-Methylmalonate semialdehyde + NAD+ + H2O <=> Methylmalonate + NADH + H+ (R03869, EC 1.2.1.3). Catalysed by aldehyde dehydrogenase (NAD+): LBRM_25_1100, LBRM_30_2880.
  2-Methylpropanoyl-CoA <=> [Dihydrolipoyllysine-residue (2-methylpropanoyl)transferase] S-(2-methylpropanoyl)dihydrolipoyllysine. 2-Methylpropanoyl-CoA + Enzyme N6-(dihydrolipoyl)lysine <=> CoA + [Dihydrolipoyllysine-residue (2-methylpropanoyl)transferase] S-(2-methylpropanoyl)dihydrolipoyllysine (R02662, EC 2.3.1.168). Catalysed by 2-oxoisovalerate dehydrogenase E2 component (dihydrolipoyl transacylase): LBRM_05_0180.
  Phenylpyruvate <=> 2-Hydroxy-3-phenylpropenoate (R01378, EC 5.3.2.1). Catalysed by phenylpyruvate tautomerase: LBRM_33_2010.
  L-Phenylalanine <=> Phenethylamine. L-Phenylalanine <=> Phenethylamine + CO2 (R00699, EC 4.1.1.28). Catalysed by aromatic-L-amino-acid/L-tryptophan decarboxylase: LBRM_30_2460.
  L-Phenylalanine <=> L-Tyrosine. Tetrahydrobiopterin + L-Phenylalanine + Oxygen <=> Dihydrobiopterin + L-Tyrosine + H2O (R01795, EC 1.14.16.1). Catalysed by phenylalanine-4-hydroxylase: PAH (LBRM_28_1380).
  3-(4-Hydroxyphenyl)pyruvate <=> 2-Hydroxy-3-(4-hydroxyphenyl)propenoate (R03342, EC 5.3.2.1). Catalysed by phenylpyruvate tautomerase: LBRM_33_2010.
  Caffeate <=> Caffeoyl-CoA. ATP + Caffeate + CoA <=> AMP + Diphosphate + Caffeoyl-CoA (R01943, EC 6.2.1.12). Catalysed by 4-coumarate--CoA ligase: LBRM_19_1280.
  Ferulate <=> Feruloyl-CoA. ATP + Ferulate + CoA <=> AMP + Diphosphate + Feruloyl-CoA (R02194, EC 6.2.1.12). Catalysed by 4-coumarate--CoA ligase: LBRM_19_1280.
  Sinapate <=> Sinapoyl-CoA. ATP + Sinapate + CoA <=> AMP + Diphosphate + Sinapoyl-CoA (R02221, EC 6.2.1.12). Catalysed by 4-coumarate--CoA ligase: LBRM_19_1280.
  5-Hydroxyferulic acid <=> 5-Hydroxyferuloyl-CoA. 5-Hydroxyferulic acid + CoA + ATP <=> 5-Hydroxyferuloyl-CoA + AMP + Diphosphate (R06583, EC 6.2.1.12). Catalysed by 4-coumarate--CoA ligase: LBRM_19_1280.
  GMP <=> GDP. GDP + H2O <=> GMP + Orthophosphate (R00328, EC 3.6.1.6). Catalysed by ectonucleoside triphosphate diphosphohydrolase 5/6: LBRM_15_0030.
  Guanosine 3'-diphosphate 5'-triphosphate <=> Guanosine 3',5'-bis(diphosphate). Guanosine 3'-diphosphate 5'-triphosphate + H2O <=> Guanosine 3',5'-bis(diphosphate) + Orthophosphate (R03409, EC 3.6.1.11). Catalysed by exopolyphosphatase: LBRM_01_0340.
  GDP <=> GTP. GTP + Pyruvate <=> GDP + Phosphoenolpyruvate (R00430, EC 2.7.1.40). Catalysed by pyruvate kinase: LBRM_34_0010, LBRM_34_0040, LBRM_34_0060.
  GTP <=> 3',5'-Cyclic GMP. GTP <=> 3',5'-Cyclic GMP + Diphosphate (R00434, EC 4.6.1.1). Catalysed by adenylate cyclase: LBRM_17_0010, LBRM_17_0100, LBRM_17_0110, LBRM_17_0120, RAC-B2 (LBRM_17_0130).
  3',5'-Cyclic GMP <=> GMP. 3',5'-Cyclic GMP + H2O <=> GMP (R01234, EC 3.1.4.17). Catalysed by 3',5'-cyclic-nucleotide phosphodiesterase: PDEA (LBRM_18_1190).
  Guanosine <=> Guanine. Guanosine + H2O <=> Guanine + D-Ribose (R01677, EC 3.2.2.1). Catalysed by purine nucleosidase: LBRM_29_2850.
  Guanine <=> GMP. GMP + Diphosphate <=> Guanine + 5-Phospho-alpha-D-ribose 1-diphosphate (R01229, EC 2.4.2.8). Catalysed by hypoxanthine phosphoribosyltransferase: HGPRT (LBRM_21_0990).
  Xanthosine <=> Xanthine. Xanthosine + H2O <=> Xanthine + D-Ribose (R02143, EC 3.2.2.1). Catalysed by purine nucleosidase: LBRM_29_2850.
  Xanthine <=> Xanthosine 5'-phosphate. Xanthosine 5'-phosphate + Diphosphate <=> Xanthine + 5-Phospho-alpha-D-ribose 1-diphosphate (R02142, EC 2.4.2.8). Catalysed by hypoxanthine phosphoribosyltransferase: HGPRT.
  dGTP <=> dGMP. dGTP + H2O <=> dGMP + Diphosphate (R01855, EC 3.6.1.-). Catalysed by XTP/dITP diphosphohydrolase: LBRM_35_4880.
  Deoxyguanosine <=> dGMP. dGMP + H2O <=> Deoxyguanosine + Orthophosphate (R01968, EC 3.1.3.89). Catalysed by 5'-deoxynucleotidase: LBRM_34_4100.
  Dihydrofolate <=> Folate. Dihydrofolate + NAD+ <=> Folate + NADH + H+ (R02235, EC 1.5.1.3). Catalysed by dihydrofolate reductase / thymidylate synthase: LBRM_06_0830.
  Folate <=> Tetrahydrofolate. Tetrahydrofolate + 2 NAD+ <=> Folate + 2 NADH + 2 H+ (R00937, EC 1.5.1.3). Catalysed by dihydrofolate reductase / thymidylate synthase: LBRM_06_0830.
  5,10-Methylenetetrahydrofolate <=> 5-Methyltetrahydrofolate. 5-Methyltetrahydrofolate + NADP+ <=> 5,10-Methylenetetrahydrofolate + NADPH + H+ (R01224, EC 1.5.1.20). Catalysed by methylenetetrahydrofolate reductase [NAD(P)H]: LBRM_35_6720.
  Tetrahydrofolate <=> 10-Formyltetrahydrofolate. L-Methionyl-tRNA + 10-Formyltetrahydrofolate <=> Tetrahydrofolate + N-Formylmethionyl-tRNA (R03940, EC 2.1.2.9). Catalysed by methionyl-tRNA formyltransferase: LBRM_32_2460.
  Folate <=> Tetrahydrofolate. Tetrahydrofolate + 2 NADP+ <=> Folate + 2 NADPH + 2 H+ (R00940, EC 1.5.1.3). Catalysed by dihydrofolate reductase / thymidylate synthase: LBRM_06_0830.
  Dihydrofolate <=> Folate. Dihydrofolate + NADP+ <=> Folate + NADPH + H+ (R02236, EC 1.5.1.3). Catalysed by dihydrofolate reductase / thymidylate synthase: LBRM_06_0830.
  Thiosulfate <=> Sulfite. Thiosulfate + Cyanide ion <=> Sulfite + Thiocyanate (R01931, EC 2.8.1.1). Catalysed by thiosulfate/3-mercaptopyruvate sulfurtransferase: MST.
  AMP <=> Adenosine. ATP + Adenosine <=> ADP + AMP (R00185, EC 2.7.1.20). Catalysed by adenosine kinase: LBRM_20_3180, LBRM_30_1010.
  Adenosine <=> Adenine. Adenosine + H2O <=> Adenine + D-Ribose (R01245, EC 3.2.2.1). Catalysed by purine nucleosidase: LBRM_29_2850.
  AMP <=> Adenine. AMP + Diphosphate <=> Adenine + 5-Phospho-alpha-D-ribose 1-diphosphate (R00190, EC 2.4.2.7). Catalysed by adenine phosphoribosyltransferase: APRT (LBRM_26_0130).
  ATP <=> 3',5'-Cyclic AMP. ATP <=> 3',5'-Cyclic AMP + Diphosphate (R00089, EC 4.6.1.1). Catalysed by adenylate cyclase: LBRM_17_0010, LBRM_17_0100, LBRM_17_0110, LBRM_17_0120, RAC-B2.
  3',5'-Cyclic AMP <=> AMP. 3',5'-Cyclic AMP + H2O <=> AMP (R00191, EC 3.1.4.17, 3.1.4.53). Catalysed by 3',5'-cyclic-nucleotide phosphodiesterase: PDEA; cAMP-specific phosphodiesterase 4: LBRM_29_2740; cAMP-specific phosphodiesterase: LBRM_15_1250, LBRM_15_1480.
  dATP <=> dADP. dATP + Pyruvate <=> dADP + Phosphoenolpyruvate (R01138, EC 2.7.1.40). Catalysed by pyruvate kinase: LBRM_34_0010, LBRM_34_0040, LBRM_34_0060.
  dADP <=> dAMP. ATP + dAMP <=> ADP + dADP (R01547, EC 2.7.4.3). Catalysed by adenylate kinase: LBRM_04_0960, LBRM_20_0050, LBRM_20_0060, LBRM_21_1450, LBRM_25_1960, LBRM_35_1480; adenylate kinase: LBRM_30_1840.
  dAMP <=> Deoxyadenosine. dAMP + H2O <=> Deoxyadenosine + Orthophosphate (R02088, EC 3.1.3.89). Catalysed by 5'-deoxynucleotidase: LBRM_34_4100.
  Deoxyadenosine <=> Deoxyinosine. Deoxyadenosine + H2O <=> Deoxyinosine + Ammonia (R02556, EC 3.5.4.4). Catalysed by adenosine deaminase: AAH.
  1-(5'-Phosphoribosyl)-5-amino-4-imidazolecarboxamide <=> 5-Amino-4-imidazolecarboxyamide. 1-(5'-Phosphoribosyl)-5-amino-4-imidazolecarboxamide + Diphosphate <=> 5-Amino-4-imidazolecarboxyamide + 5-Phospho-alpha-D-ribose 1-diphosphate (R04378, EC 2.4.2.7). Catalysed by adenine phosphoribosyltransferase: APRT.
  Inosine <=> Hypoxanthine. Inosine + H2O <=> Hypoxanthine + D-Ribose (R01770, EC 3.2.2.1, 3.2.2.2). Catalysed by purine nucleosidase: LBRM_29_2850; inosine/uridine nucleosidase: LBRM_18_1610.
  IMP <=> Hypoxanthine. IMP + Diphosphate <=> Hypoxanthine + 5-Phospho-alpha-D-ribose 1-diphosphate (R01132, EC 2.4.2.8). Catalysed by hypoxanthine phosphoribosyltransferase: HGPRT.
  IMP <=> GMP. IMP + Ammonia + NADP+ <=> GMP + NADPH + H+ (R01134, EC 1.7.1.7). Catalysed by GMP reductase: LBRM_17_0790.
  Dimethylallyl diphosphate <=> tRNA containing 6-isopentenyladenosine. Dimethylallyl diphosphate + tRNA adenine <=> Diphosphate + tRNA containing 6-isopentenyladenosine (R01122, EC 2.5.1.75). Catalysed by tRNA dimethylallyltransferase: LBRM_29_0970.
  3-Methyl-2-oxobutanoic acid <=> [Dihydrolipoyllysine-residue (2-methylpropanoyl)transferase] S-(2-methylpropanoyl)dihydrolipoyllysine. 3-Methyl-2-oxobutanoic acid + Enzyme N6-(lipoyl)lysine <=> [Dihydrolipoyllysine-residue (2-methylpropanoyl)transferase] S-(2-methylpropanoyl)dihydrolipoyllysine + CO2 (R01701, EC 1.2.4.4). Catalysed by 2-oxoisovalerate dehydrogenase E1 component subunit alpha: LBRM_21_1810; 2-oxoisovalerate dehydrogenase E1 component subunit beta: LBRM_34_0090.
  2-Oxobutanoate <=> 2-(alpha-Hydroxypropyl)thiamine diphosphate. 2-Oxobutanoate + Thiamin diphosphate <=> 2-(alpha-Hydroxypropyl)thiamine diphosphate + CO2 (R10996, EC 1.2.4.4). Catalysed by 2-oxoisovalerate dehydrogenase E1 component subunit alpha: LBRM_21_1810; 2-oxoisovalerate dehydrogenase E1 component subunit beta: LBRM_34_0090.
  2-(alpha-Hydroxypropyl)thiamine diphosphate <=> Enzyme N6-(S-propyldihydrolipoyl)lysine. 2-(alpha-Hydroxypropyl)thiamine diphosphate + Enzyme N6-(lipoyl)lysine <=> Enzyme N6-(S-propyldihydrolipoyl)lysine + Thiamin diphosphate (R10997, EC 1.2.4.4). Catalysed by 2-oxoisovalerate dehydrogenase E1 component subunit alpha: LBRM_21_1810; 2-oxoisovalerate dehydrogenase E1 component subunit beta: LBRM_34_0090.
  (S)-3-Methyl-2-oxopentanoic acid <=> [Dihydrolipoyllysine-residue (2-methylpropanoyl)transferase] S-(2-methylbutanoyl)dihydrolipoyllysine. (S)-3-Methyl-2-oxopentanoic acid + Enzyme N6-(lipoyl)lysine <=> [Dihydrolipoyllysine-residue (2-methylpropanoyl)transferase] S-(2-methylbutanoyl)dihydrolipoyllysine + CO2 (R04225, EC 1.2.4.4). Catalysed by 2-oxoisovalerate dehydrogenase E1 component subunit alpha: LBRM_21_1810; 2-oxoisovalerate dehydrogenase E1 component subunit beta: LBRM_34_0090.
  (S)-2-Methylbutanoyl-CoA <=> [Dihydrolipoyllysine-residue (2-methylpropanoyl)transferase] S-(2-methylbutanoyl)dihydrolipoyllysine. (S)-2-Methylbutanoyl-CoA + Enzyme N6-(dihydrolipoyl)lysine <=> CoA + [Dihydrolipoyllysine-residue (2-methylpropanoyl)transferase] S-(2-methylbutanoyl)dihydrolipoyllysine (R03174, EC 2.3.1.168). Catalysed by 2-oxoisovalerate dehydrogenase E2 component (dihydrolipoyl transacylase): LBRM_05_0180.
  D-Fructose <=> D-Fructose 6-phosphate. ATP + D-Fructose <=> ADP + D-Fructose 6-phosphate (R00760, EC 2.7.1.1). Catalysed by hexokinase: LBRM_21_0310.
  D-Fructose 1-phosphate <=> Glycerone phosphate. D-Fructose 1-phosphate <=> Glycerone phosphate + D-Glyceraldehyde (R02568, EC 4.1.2.13). Catalysed by fructose-bisphosphate aldolase, class I: LBRM_35_1390.
  alpha-D-Glucose <=> beta-D-Glucose (R01602, EC 5.1.3.3). Catalysed by aldose 1-epimerase: LBRM_23_0460, LBRM_34_0970.
  beta-D-Glucose <=> beta-D-Glucose 6-phosphate. ATP + beta-D-Glucose <=> ADP + beta-D-Glucose 6-phosphate (R01600, EC 2.7.1.1, 2.7.1.2). Catalysed by hexokinase: LBRM_21_0310; glucokinase: LBRM_35_2550.
  Cytidine <=> Uridine. Cytidine + H2O <=> Uridine + Ammonia (R01878, EC 3.5.4.5). Catalysed by cytidine deaminase: LBRM_17_0340.
  Uridine <=> Uracil. Uridine + H2O <=> Uracil + D-Ribose (R01080, EC 3.2.2.3). Catalysed by inosine/uridine nucleosidase: LBRM_18_1610.
  CDP <=> CMP. ATP + CMP <=> ADP + CDP (R00512, EC 2.7.4.14). Catalysed by UMP-CMP kinase 2, mitochondrial: LBRM_01_0120.
  dUDP <=> dUMP. ATP + dUMP <=> ADP + dUDP (R02098, EC 2.7.4.9). Catalysed by dTMP kinase: LBRM_10_0060.
  L-Serine <=> D-Serine (R00589, EC 5.1.1.18). Catalysed by serine racemase: LBRM_06_0720.
  L-Serine <=> 5,10-Methylenetetrahydromethanopterin. L-Serine + 5,6,7,8-Tetrahydromethanopterin <=> 5,10-Methylenetetrahydromethanopterin + Glycine + H2O (R09099, EC 2.1.2.1). Catalysed by glycine hydroxymethyltransferase: SHMT-S, SHMT-L.
  D-Glycerate <=> 2-Hydroxy-3-oxopropanoate. D-Glycerate + NAD+ <=> 2-Hydroxy-3-oxopropanoate + NADH + H+ (R01745, EC 1.1.1.60). Catalysed by 2-hydroxy-3-oxopropionate reductase: LBRM_30_0180.
  D-Glycerate <=> 2-Hydroxy-3-oxopropanoate. D-Glycerate + NADP+ <=> 2-Hydroxy-3-oxopropanoate + NADPH + H+ (R01747, EC 1.1.1.60). Catalysed by 2-hydroxy-3-oxopropionate reductase: LBRM_30_0180.
  Heme <=> Heme O. Heme + H2O + trans,trans-Farnesyl diphosphate <=> Heme O + Diphosphate (R07411, EC 2.5.1.141). Catalysed by heme o synthase: LBRM_23_1760.
  Heme O <=> Heme A. Heme O + H2O + 2 Acceptor <=> Heme A + 2 Reduced acceptor (R07412, EC 1.17.99.9). Catalysed by heme a synthase: LBRM_28_2890.
  Hydroxyproline <=> L-1-Pyrroline-3-hydroxy-5-carboxylate. Hydroxyproline + NAD+ <=> L-1-Pyrroline-3-hydroxy-5-carboxylate + NADH + H+ (R03291, EC 1.5.1.2). Catalysed by pyrroline-5-carboxylate reductase: LBRM_13_1540.
  Hydroxyproline <=> L-1-Pyrroline-3-hydroxy-5-carboxylate. Hydroxyproline + NADP+ <=> L-1-Pyrroline-3-hydroxy-5-carboxylate + NADPH + H+ (R03293, EC 1.5.1.2). Catalysed by pyrroline-5-carboxylate reductase: LBRM_13_1540.
  alpha-D-Ribose 1-phosphate <=> D-Ribose 5-phosphate (R01057, EC 5.4.2.2). Catalysed by phosphoglucomutase: LBRM_20_3380, LBRM_21_0700.
  UMP <=> Uracil. UMP + Diphosphate <=> Uracil + 5-Phospho-alpha-D-ribose 1-diphosphate (R00966, EC 2.4.2.9). Catalysed by uracil phosphoribosyltransferase: LBRM_20_1010.
  Thiamin diphosphate <=> Thiamin triphosphate. Thiamin diphosphate + ADP <=> Thiamin triphosphate + AMP (R11319, EC 2.7.4.3). Catalysed by adenylate kinase: LBRM_04_0960, LBRM_20_0050, LBRM_20_0060, LBRM_21_1450, LBRM_25_1960, LBRM_35_1480.
  1-Phosphatidyl-D-myo-inositol <=> Inositol 1-phosphate. 1-Phosphatidyl-D-myo-inositol + H2O <=> Inositol 1-phosphate + 1,2-Diacyl-sn-glycerol (R03332, EC 3.1.4.11). Catalysed by phosphatidylinositol phospholipase C, delta: LBRM_22_1590.
  Inositol 1-phosphate <=> myo-Inositol. Inositol 1-phosphate + H2O <=> myo-Inositol + Orthophosphate (R01185, EC 3.1.3.25). Catalysed by myo-inositol-1(or 4)-monophosphatase: LBRM_17_1530.
  myo-Inositol + CDP-diacylglycerol <=> 1-Phosphatidyl-D-myo-inositol. CDP-diacylglycerol + myo-Inositol <=> CMP + 1-Phosphatidyl-D-myo-inositol (R01802, EC 2.7.8.11). Catalysed by CDP-diacylglycerol--inositol 3-phosphatidyltransferase: LBRM_26_2410.
  1-Phosphatidyl-D-myo-inositol <=> 1-Phosphatidyl-1D-myo-inositol 3-phosphate. ATP + 1-Phosphatidyl-D-myo-inositol <=> ADP + 1-Phosphatidyl-1D-myo-inositol 3-phosphate (R03362, EC 2.7.1.137). Catalysed by phosphatidylinositol 3-kinase: LBRM_20_5280, LBRM_24_2090.
  1-Phosphatidyl-1D-myo-inositol 4-phosphate <=> 1-Phosphatidyl-D-myo-inositol 4,5-bisphosphate. 1-Phosphatidyl-D-myo-inositol 4,5-bisphosphate + H2O <=> 1-Phosphatidyl-1D-myo-inositol 4-phosphate + Orthophosphate (R04404, EC 3.1.3.36). Catalysed by inositol polyphosphate 5-phosphatase INPP5B/F: LBRM_15_1160.
  (GlcN)1 (Ino(acyl)-P)1 (Man)4 (EtN)1 (P)1 <=> (GlcN)1 (Ino(acyl)-P)1 (Man)4 (EtN)2 (P)2. Phosphatidylethanolamine + G00140 <=> 1,2-Diacyl-sn-glycerol + G00141 (R05923, EC 2.7.-.-). Catalysed by GPI ethanolamine phosphate transferase 3 subunit O: LBRM_24_0340.
  2-Polyprenyl-6-methoxy-1,4-benzoquinone <=> 2-Polyprenyl-3-methyl-6-methoxy-1,4-benzoquinone. 2-Polyprenyl-6-methoxy-1,4-benzoquinone + S-Adenosyl-L-methionine <=> 2-Polyprenyl-3-methyl-6-methoxy-1,4-benzoquinone + S-Adenosyl-L-homocysteine (R08774). Catalysed by 2-methoxy-6-polyprenyl-1,4-benzoquinol methylase: LBRM_35_5610.
  L-Homocysteine <=> L-Methionine. S-Methyl-L-methionine + L-Homocysteine <=> 2 L-Methionine (R11063, EC 2.1.1.10). Catalysed by homocysteine S-methyltransferase: LBRM_35_6610.
  Sucrose <=> D-Glucose + D-Fructose. Sucrose + H2O <=> D-Fructose + D-Glucose (R00801, EC 3.2.1.26). Catalysed by beta-fructofuranosidase: LBRM_23_0980, LBRM_23_0990, LBRM_27_2550.
  D-Glucuronolactone <=> D-Glucarate. D-Glucuronolactone + NAD+ + 2 H2O <=> D-Glucarate + NADH + H+ (R02957, EC 1.2.1.3). Catalysed by aldehyde dehydrogenase (NAD+): LBRM_25_1100, LBRM_30_2880.
  Indole-3-acetaldehyde <=> Indole-3-acetate. Indole-3-acetaldehyde + NAD+ + H2O <=> Indole-3-acetate + NADH + H+ (R02678, EC 1.2.1.3). Catalysed by aldehyde dehydrogenase (NAD+): LBRM_25_1100, LBRM_30_2880.
  L-Formylkynurenine <=> Formylanthranilate. L-Formylkynurenine + H2O <=> Formylanthranilate + L-Alanine (R03936, EC 3.7.1.3). Catalysed by kynureninase: LBRM_26_2160.
  Anthranilate <=> L-Kynurenine. L-Kynurenine + H2O <=> Anthranilate + L-Alanine (R00987, EC 3.7.1.3). Catalysed by kynureninase: LBRM_26_2160.
  L-Kynurenine <=> 4-(2-Aminophenyl)-2,4-dioxobutanoate. L-Kynurenine + 2-Oxoglutarate <=> 4-(2-Aminophenyl)-2,4-dioxobutanoate + L-Glutamate (R01956, EC 2.6.1.7). Catalysed by kynurenine---oxoglutarate transaminase / cysteine-S-conjugate beta-lyase / glutamine---phenylpyruvate transaminase: LBRM_33_1600.
  Nicotinate D-ribonucleotide <=> Nicotinate. Nicotinate D-ribonucleotide + Diphosphate + ADP + Orthophosphate <=> Nicotinate + 5-Phospho-alpha-D-ribose 1-diphosphate + ATP + H2O + H+ (R01724, EC 6.3.4.21). Catalysed by nicotinate phosphoribosyltransferase: LBRM_33_1160.
  NAD+ <=> NADP+. ATP + NAD+ <=> ADP + NADP+ (R00104, EC 2.7.1.23). Catalysed by NAD+ kinase: LBRM_06_0470.
  NAD+ <=> Nicotinamide. NAD+ + Histone N6-acetyl-L-lysine + H2O <=> Nicotinamide + Histone-L-lysine + O-Acetyl-ADP-ribose + H+ (R10633, EC 2.3.1.286). Catalysed by NAD-dependent protein deacetylase SIR2: SIR2 (LBRM_26_0210a); NAD-dependent protein deacetylase/lipoamidase: LBRM_20_1640.
  NAD+ <=> Nicotinamide. NAD+ + Protein N6-acetyl-L-lysine + H2O <=> Nicotinamide + Protein lysine + O-Acetyl-ADP-ribose + H+ (R10634, EC 2.3.1.286). Catalysed by NAD-dependent protein deacetylase SIR2: SIR2; NAD-dependent protein deacetylase/lipoamidase: LBRM_20_1640.
  dGDP <=> dGTP. dGTP + Pyruvate <=> dGDP + Phosphoenolpyruvate (R01858, EC 2.7.1.40). Catalysed by pyruvate kinase: LBRM_34_0010, LBRM_34_0040, LBRM_34_0060.
  dGDP <=> dGMP. ATP + dGMP <=> ADP + dGDP (R02090, EC 2.7.4.8). Catalysed by guanylate kinase: LBRM_33_1290, LBRM_35_2500.
  dCDP <=> dCMP. ATP + dCMP <=> ADP + dCDP (R01665, EC 2.7.4.14). Catalysed by UMP-CMP kinase 2, mitochondrial: LBRM_01_0120.
  Links Enzyme N6-(lipoyl)lysine + 4-Methyl-2-oxopentanoate and [Dihydrolipoyllysine-residue (2-methylpropanoyl)transferase] S-(3-methylbutanoyl)dihydrolipoyllysine. 4-Methyl-2-oxopentanoate + Enzyme N6-(lipoyl)lysine <=> [Dihydrolipoyllysine-residue (2-methylpropanoyl)transferase] S-(3-methylbutanoyl)dihydrolipoyllysine + CO2 (R01702, EC 1.2.4.4). Catalysed by 2-oxoisovalerate dehydrogenase E1 component subunit alpha: LBRM_21_1810; 2-oxoisovalerate dehydrogenase E1 component subunit beta: LBRM_34_0090.
  Ascorbate <=> Dehydroascorbate. Ascorbate + Hydrogen peroxide <=> Dehydroascorbate + 2 H2O (R00644, EC 1.11.1.11). Catalysed by L-ascorbate peroxidase: APX (LBRM_20_0150).
  Ascorbate <=> Monodehydroascorbate. 2 Ascorbate + Hydrogen peroxide <=> 2 Monodehydroascorbate + 2 H2O (R09540, EC 1.11.1.11). Catalysed by L-ascorbate peroxidase: APX.
  Pyridoxamine phosphate <=> Pyridoxamine. ATP + Pyridoxamine <=> ADP + Pyridoxamine phosphate (R02493, EC 2.7.1.35). Catalysed by pyridoxine kinase: LBRM_30_1370.
  O-Phospho-L-serine <=> L-Cysteine. O-Phospho-L-serine + Hydrogen sulfide <=> L-Cysteine + Orthophosphate (R07274, EC 2.5.1.47). Catalysed by cysteine synthase: LBRM_35_3820.
  Estrone <=> Estradiol-17beta. Estradiol-17beta + NAD+ <=> Estrone + NADH + H+ (R02352, EC 1.1.1.62). Catalysed by 17beta-estradiol 17-dehydrogenase / very-long-chain 3-oxoacyl-CoA reductase: LBRM_20_0090.
  Estriol <=> 16alpha-Hydroxyestrone. Estriol + NAD+ <=> 16alpha-Hydroxyestrone + NADH + H+ (R04681, EC 1.1.1.62). Catalysed by 17beta-estradiol 17-dehydrogenase / very-long-chain 3-oxoacyl-CoA reductase: LBRM_20_0090.
  Estriol <=> 16alpha-Hydroxyestrone. Estriol + NADP+ <=> 16alpha-Hydroxyestrone + NADPH + H+ (R04682, EC 1.1.1.62). Catalysed by 17beta-estradiol 17-dehydrogenase / very-long-chain 3-oxoacyl-CoA reductase: LBRM_20_0090.
  Estrone <=> Estradiol-17beta. Estradiol-17beta + NADP+ <=> Estrone + NADPH + H+ (R02353, EC 1.1.1.62). Catalysed by 17beta-estradiol 17-dehydrogenase / very-long-chain 3-oxoacyl-CoA reductase: LBRM_20_0090.
  Thymidine <=> dTMP. ATP + Thymidine <=> ADP + dTMP (R01567, EC 2.7.1.21). Catalysed by thymidine kinase: LBRM_21_1410.
  Thymidine <=> dTMP. dTMP + H2O <=> Thymidine + Orthophosphate (R01569, EC 3.1.3.89). Catalysed by 5'-deoxynucleotidase: LBRM_34_4100.
  3-Oxopimeloyl-CoA <=> Glutaryl-CoA. 3-Oxopimeloyl-CoA + CoA <=> Glutaryl-CoA + Acetyl-CoA (R05586, EC 2.3.1.16). Catalysed by acetyl-CoA acyltransferase: LBRM_23_0840, LBRM_31_1840.
  Biotin <=> Biotinyl-5'-AMP. ATP + Biotin <=> Diphosphate + Biotinyl-5'-AMP (R01074, EC 6.3.4.15). Catalysed by BirA family transcriptional regulator, biotin operon repressor / biotin---[acetyl-CoA-carboxylase] ligase: LBRM_31_1280.
  Biotinyl-5'-AMP <=> Holo-[carboxylase]. Biotinyl-5'-AMP + Apo-[carboxylase] <=> AMP + Holo-[carboxylase] (R05145, EC 6.3.4.15). Catalysed by BirA family transcriptional regulator, biotin operon repressor / biotin---[acetyl-CoA-carboxylase] ligase: LBRM_31_1280.
  HCO3- <=> CO2. HCO3- + H+ <=> CO2 + H2O (R10092, EC 4.2.1.1). Catalysed by carbonic anhydrase: LBRM_06_0620.
  Tetrahydrobiopterin <=> Dihydrobiopterin. Dihydrobiopterin + NADH + H+ <=> Tetrahydrobiopterin + NAD+ (R01793, EC 1.5.1.34). Catalysed by dihydropteridine reductase: LBRM_20_3970.
  7,8-Dihydrobiopterin <=> Biopterin. 7,8-Dihydrobiopterin + NADP+ <=> Biopterin + NADPH + H+ (R12644, EC 1.5.1.33). Catalysed by pteridine reductase: PTR1 (LBRM_23_0300).
  Tetrahydrobiopterin <=> Dihydrobiopterin. Dihydrobiopterin + NADPH + H+ <=> Tetrahydrobiopterin + NADP+ (R01794, EC 1.5.1.34). Catalysed by dihydropteridine reductase: LBRM_20_3970.
  Tetrahydrobiopterin <=> Biopterin. Tetrahydrobiopterin + 2 NADP+ <=> Biopterin + 2 NADPH + 2 H+ (R01812, EC 1.5.1.33). Catalysed by pteridine reductase: PTR1.
  Tetrahydrobiopterin <=> 4a-Hydroxytetrahydrobiopterin. L-Phenylalanine + Tetrahydrobiopterin + Oxygen <=> L-Tyrosine + 4a-Hydroxytetrahydrobiopterin (R07211, EC 1.14.16.1). Catalysed by phenylalanine-4-hydroxylase: PAH.
  4a-Hydroxytetrahydrobiopterin <=> Dihydrobiopterin. 4a-Hydroxytetrahydrobiopterin <=> Dihydrobiopterin + H2O (R04734, EC 4.2.1.96). Catalysed by 4a-hydroxytetrahydrobiopterin dehydratase: LBRM_19_0100.
  Tetrahydrobiopterin <=> 7,8-Dihydrobiopterin. Tetrahydrobiopterin + NADP+ <=> 7,8-Dihydrobiopterin + NADPH + H+ (R11765, EC 1.5.1.33). Catalysed by pteridine reductase: PTR1.
  Sphinganine 1-phosphate <=> Ethanolamine phosphate. Sphinganine 1-phosphate <=> Ethanolamine phosphate + Hexadecanal (R02464, EC 4.1.2.27). Catalysed by sphinganine-1-phosphate aldolase: LBRM_30_2300.
  N-Acylsphingosine <=> Sphingomyelin. N-Acylsphingosine + Phosphatidylcholine <=> Sphingomyelin + 1,2-Diacyl-sn-glycerol (R08969, EC 2.7.8.27). Catalysed by sphingomyelin synthase / ceramide phosphoethanolamine synthase / phosphatidylethanolamine phospholipase C: LBRM_34_4930.
  5-Oxoproline <=> L-Glutamate. ATP + 5-Oxoproline + 2 H2O <=> ADP + Orthophosphate + L-Glutamate (R00251, EC 3.5.2.9). Catalysed by 5-oxoprolinase (ATP-hydrolysing): LBRM_18_1100.
  Propanoate <=> Propanoyl-CoA. ATP + Propanoate + CoA <=> AMP + Diphosphate + Propanoyl-CoA (R00925, EC 6.2.1.1). Catalysed by acetyl-CoA synthetase: LBRM_23_0580, LBRM_23_0800.
